Tepidimicrobiaceae_MAG_10__testmultiplegenomes_RAST_fbamodel_SEED_model (TheMEMOLab/SalmonMicrobialGenomeAtlas_SMGA): Thiamine metabolism
Organism: an organism or community that the file does not name
7 reactions and 5 genes.
The model file names no subsystems; reactions are grouped by the subsystem or pathway that their identifiers have in BiGG, VMH, KEGG or MetaCyc, so a group may be only a fragment of its pathway.

1. ATP:4-amino-5-hydroxymethyl-2-methylpyrimidine 5-phosphotransferase, EC 2.7.1.49
   ATP + Toxopyrimidine -> ADP + H+ + 4-Amino-5-phosphomethyl-2-methylpyrimidine  (cytosol_0)
   Genes: Tepidimicrobiaceae_MAG_10__testmultiplegenomes.RAST.CDS.35

2. ATP:4-amino-2-methyl-5-phosphomethylpyrimidine phosphotransferase, EC 2.7.4.7
   ATP + H+ + 4-Amino-5-phosphomethyl-2-methylpyrimidine -> ADP + 4-Amino-2-methyl-5-diphosphomethylpyrimidine  (cytosol_0)
   Genes: Tepidimicrobiaceae_MAG_10__testmultiplegenomes.RAST.CDS.35

3. 2 methyl 4 amino 5 hydroxymethylpyrimidine diphosphate 4 methyl 5 2 phosphoethyl thiazole 2 methyl 4 aminopyridine 5 methenyltransferase, EC 2.5.1.3
   4-Methyl-5--2-phosphoethyl-thiazole + 4-Amino-2-methyl-5-diphosphomethylpyrimidine -> PPi + Thiamine phosphate  (cytosol_0)
   Genes: Tepidimicrobiaceae_MAG_10__testmultiplegenomes.RAST.CDS.34

4. thiamine phosphate diphosphorylase, EC 2.5.1.3
   2 H+ + 4-Amino-2-methyl-5-diphosphomethylpyrimidine + 2-(2-Carboxy-4-methylthiazol-5-yl)ethyl phosphate -> CO2 + PPi + Thiamine phosphate  (cytosol_0)
   Genes: Tepidimicrobiaceae_MAG_10__testmultiplegenomes.RAST.CDS.34

5. ATP thiamine diphosphotransferase, EC 2.7.6.2
   ATP + Thiamin -> AMP + TPP + H+  (cytosol_0)
   Genes: Tepidimicrobiaceae_MAG_10__testmultiplegenomes.RAST.CDS.150

6. ATP:4-methyl-5-(2-hydroxyethyl)-thiazole 2-phosphotransferase, EC 2.7.1.50
   ATP + 4-Methyl-5--2-hydroxyethyl-thiazole -> ADP + H+ + 4-Methyl-5--2-phosphoethyl-thiazole  (cytosol_0)
   Genes: Tepidimicrobiaceae_MAG_10__testmultiplegenomes.RAST.CDS.702 or Tepidimicrobiaceae_MAG_10__testmultiplegenomes.RAST.CDS.33

7. 1-Deoxy-D-xylulose-5-phosphate pyruvate-lyase (carboxylating), EC 2.2.1.7
   Pyruvate + H+ + Glyceraldehyde3-phosphate -> CO2 + 1-deoxy-D-xylulose5-phosphate  (cytosol_0)
   Genes: unknown gene

Genes: Tepidimicrobiaceae_MAG_10__testmultiplegenomes.RAST.CDS.34, Tepidimicrobiaceae_MAG_10__testmultiplegenomes.RAST.CDS.35, Tepidimicrobiaceae_MAG_10__testmultiplegenomes.RAST.CDS.150, Tepidimicrobiaceae_MAG_10__testmultiplegenomes.RAST.CDS.702, Tepidimicrobiaceae_MAG_10__testmultiplegenomes.RAST.CDS.33